Organism: Escherichia coli O103:H2 str. 12009
Category: Metabolite Pathway / Metabolic

Description
Phospholipids are membrane components in E. coli. The major phospholipids of E. coli are phosphatidylethanolamine, phosphatidylglycerol, and cardiolipin. All phospholipids contain sn-glycerol-3-phosphate esterified with fatty acids at the sn-1 and sn-2 positions. The reaction starts from a glycerone phosphate (dihydroxyacetone phosphate) produced in glycolysis. The glycerone phosphate is transformed into an sn-glycerol 3-phosphate (glycerol 3 phosphate) by NADPH-driven glycerol-3-phosphate dehydrogenase. sn-Glycerol 3-phosphate is transformed to a 1-acyl-sn-glycerol 3-phosphate (lysophosphatidic acid). This can be achieved by an sn-glycerol-3-phosphate acyltransferase that interacts either with a long-chain acyl-CoA or with an acyl-[acp]. The 1-acyl-sn-glycerol 3-phosphate is transformed into a 1,2-diacyl-sn-glycerol 3-phosphate (phosphatidic acid) through a 1-acylglycerol-3-phosphate O-acyltransferase. This compound is then converted into a CPD-diacylglycerol through a CTP phosphatidate cytididyltransferase. CPD-diacylglycerol can be transformed either into an L-1-phosphatidylserine or an L-1-phosphatidylglycerol-phosphate through a phosphatidylserine synthase or a phosphatidylglycerophosphate synthase, respectively. The L-1-phosphatidylserine transforms into L-1-phosphatidylethanolamine through a phosphatidylserine decarboxylase. On the other hand, L-1-phosphatidylglycerol-phosphate gets transformed into an L-1-phosphatidyl-glycerol through a phosphatidylglycerophosphatase. These 2 products combine to produce a cardiolipin and an ethanolamine. The L-1 phosphatidyl-glycerol can also interact with cardiolipin synthase resulting in a glycerol and a cardiolipin.

References
PMID 8041620, PMID 9278503, PMID 16738553, PMID 10074094, PMID 6251087, PMID 6997313, PMID 1557036, PMID 2995358, PMID 2002065, PMID 9205837, PMID 3042771, PMID 7610040, PMID 3003065, PMID 8195097, PMID 9097040, PMID 2846511, PMID 8940025

Pathway: Phospholipid Biosynthesis CL(10:0/16:1(9Z)/10:0/16:1(9Z)) (SMP0566110)